One subsystem of KBase model GCF_000189415.1, a genome-scale metabolic model of Weeksella virosa DSM 16922: 29 reactions and 16 genes.
The model file names no subsystems; reactions are grouped by the subsystem or pathway that their identifiers have in BiGG, VMH, KEGG or MetaCyc, so a group may be only a fragment of its pathway.

reaction | equation | compartment | EC | gene rule | PMID
biotin-carboxyl-carrier-protein:carbon-dioxide ligase (ADP-forming) | ATP + H2CO3 + Holo-[carboxylase] <-> ADP + Phosphate + H+ + Carboxybiotin-carboxyl-carrier protein | cytosol | 6.3.4.14 | WEEVI_RS02695 and WEEVI_RS07470 and WEEVI_RS07475 | -
Dodecanoyl-[acyl-carrier protein]:malonyl-CoA C-acyltransferase(decarboxylating, oxoacyl- and enoyl-reducing) | NADH + 2 H+ + (2E)-Dodecenoyl-[acp] -> NAD + Dodecanoyl-ACP | cytosol | 1.3.1.9, 2.3.1.86 | WEEVI_RS02255 | -
dodecanoyl-[acyl-carrier-protein]:malonyl-[acyl-carrier-protein] C-acyltransferase (decarboxylating) | Dodecanoyl-ACP + Malonyl-acyl-carrierprotein- -> CO2 + 3-oxotetradecanoyl-acp + ACP | cytosol | 2.3.1.179, 2.3.1.180, 2.3.1.41 | (WEEVI_RS08530 and WEEVI_RS05520 and WEEVI_RS08050 and WEEVI_RS09220 and WEEVI_RS08035) or WEEVI_RS07975 | -
(3R)-3-Hydroxytetradecanoyl-[acyl-carrier-protein]:NADP+ oxidoreductase | NADP + HMA <-> NADPH + 3-oxotetradecanoyl-acp | cytosol | 1.1.1.100, 2.3.1.85, 2.3.1.86 | WEEVI_RS07970 and WEEVI_RS00075 and WEEVI_RS08055 and WEEVI_RS09555 | -
[Acyl-carrier-protein] acetyltransferase | CoA + H+ + hexadecanoyl-acp <-> Palmitoyl-CoA + ACP | cytosol | - | WEEVI_RS10160 | -
Malonyl-CoA:[acyl-carrier-protein] S-malonyltransferase | H+ + Malonyl-CoA + ACP <-> CoA + Malonyl-acyl-carrierprotein- | cytosol | 2.3.1.39, 2.3.1.85, 2.3.1.86 | WEEVI_RS10160 | -
butyryl-[acyl-carrier protein]:malonyl-[acyl-carrier-protein] C-acyltransferase (decarboxylating) | Butyryl-ACP + Malonyl-acyl-carrierprotein- -> CO2 + 3-Oxohexanoyl-[acp] + ACP | cytosol | 2.3.1.179, 2.3.1.180, 2.3.1.41 | (WEEVI_RS08530 and WEEVI_RS05520 and WEEVI_RS08050 and WEEVI_RS09220 and WEEVI_RS08035) or WEEVI_RS07975 | -
(3R)-3-Hydroxyhexanoyl-[acyl-carrier-protein]:NADP+ oxidoreductase | NADP + D-3-Hydroxyhexanoyl-[acp] <-> NADPH + 3-Oxohexanoyl-[acp] | cytosol | 1.1.1.100, 2.3.1.85, 2.3.1.86 | WEEVI_RS08055 and WEEVI_RS07970 and WEEVI_RS00075 and WEEVI_RS09555 | -
acetyl-CoA:[acyl-carrier-protein] S-acetyltransferase | Acetyl-CoA + ACP <-> CoA + Acetyl-ACP | cytosol | 2.3.1.179, 2.3.1.180, 2.3.1.38 | WEEVI_RS08530 and WEEVI_RS05520 and WEEVI_RS08050 and WEEVI_RS09220 and WEEVI_RS08035 | -
Acyl-[acyl-carrier-protein]:malonyl-[acyl-carrier-protein] C-acyltransferase (decarboxylating) | Malonyl-acyl-carrierprotein- + Acetyl-ACP -> CO2 + Acetoacetyl-ACP + ACP | cytosol | 2.3.1.179, 2.3.1.180, 2.3.1.41 | (WEEVI_RS08530 and WEEVI_RS05520 and WEEVI_RS08050 and WEEVI_RS09220 and WEEVI_RS08035) or WEEVI_RS07975 | -
(3R)-3-Hydroxybutanoyl-[acyl-carrier protein]:NADP+ oxidoreductase | NADP + (R)-3-Hydroxybutanoyl-[acyl-carrier protein] <-> NADPH + Acetoacetyl-ACP | cytosol | 1.1.1.100, 2.3.1.85, 2.3.1.86 | WEEVI_RS07970 and WEEVI_RS00075 and WEEVI_RS08055 and WEEVI_RS09555 | -
fatty-acyl-ACP synthase (n-C14:0ACP), mitochondrial | H2O + 2 NADP + CO2 + Myristoyl-ACP + ACP -> 2 NADPH + 2 H+ + Dodecanoyl-ACP + Malonyl-acyl-carrierprotein- | cytosol | - | - | -
hexanoyl-[acyl-carrier protein]:malonyl-[acyl-carrier-protein] C-acyltransferase (decarboxylating) | H+ + Hexanoyl-ACP + Malonyl-acyl-carrierprotein- -> CO2 + 3-oxooctanoyl-acp + ACP | cytosol | 2.3.1.179, 2.3.1.180, 2.3.1.41 | (WEEVI_RS08530 and WEEVI_RS05520 and WEEVI_RS08050 and WEEVI_RS09220 and WEEVI_RS08035) or WEEVI_RS07975 | -
(3R)-3-Hydroxyoctanoyl-[acyl-carrier-protein]:NADP+ oxidoreductase | NADP + (R)-3-Hydroxyoctanoyl-[acyl-carrier protein] <-> NADPH + H+ + 3-oxooctanoyl-acp | cytosol | 1.1.1.100, 2.3.1.85, 2.3.1.86 | WEEVI_RS07970 and WEEVI_RS00075 and WEEVI_RS08055 and WEEVI_RS09555 | -
Decanoyl-[acyl-carrier protein]:malonyl-[acyl-carrier-protein] C-acyltransferase (decarboxylating) | Decanoyl-ACP + Malonyl-acyl-carrierprotein- -> CO2 + 3-oxododecanoyl-acp + ACP | cytosol | 2.3.1.179, 2.3.1.180, 2.3.1.41 | (WEEVI_RS08530 and WEEVI_RS05520 and WEEVI_RS08050 and WEEVI_RS09220 and WEEVI_RS08035) or WEEVI_RS07975 | -
(3R)-3-Hydroxydodecanoyl-[acyl-carrier-protein]:NADP+ oxidoreductase | NADP + D-3-Hydroxydodecanoyl-[acp] <-> NADPH + 3-oxododecanoyl-acp | cytosol | 1.1.1.100, 2.3.1.85, 2.3.1.86 | WEEVI_RS07970 and WEEVI_RS00075 and WEEVI_RS08055 and WEEVI_RS09555 | -
Tetradecanoyl-[acyl-carrier protein]:malonyl-[acyl-carrier-protein] C-acyltransferase (decarboxylating) | Myristoyl-ACP + Malonyl-acyl-carrierprotein- -> CO2 + 3-oxohexadecanoyl-acp + ACP | cytosol | 2.3.1.179, 2.3.1.180, 2.3.1.41 | (WEEVI_RS08530 and WEEVI_RS05520 and WEEVI_RS08050 and WEEVI_RS09220 and WEEVI_RS08035) or WEEVI_RS07975 | -
(3R)-3-Hydroxypalmitoyl-[acyl-carrier-protein]:NADP+ oxidoreductase | NADP + R-3-hydroxypalmitoyl-acyl-carrierprotein- <-> NADPH + 3-oxohexadecanoyl-acp | cytosol | 1.1.1.100, 2.3.1.85, 2.3.1.86 | WEEVI_RS07970 and WEEVI_RS08055 and WEEVI_RS00075 and WEEVI_RS09555 | -
Octanoyl-[acyl-carrier protein]:malonyl-[acyl-carrier-protein] C-acyltransferase (decarboxylating) | Octanoyl-ACP + Malonyl-acyl-carrierprotein- -> CO2 + 3-oxodecanoyl-acp + ACP | cytosol | 2.3.1.179, 2.3.1.180, 2.3.1.41 | (WEEVI_RS08530 and WEEVI_RS05520 and WEEVI_RS08050 and WEEVI_RS09220 and WEEVI_RS08035) or WEEVI_RS07975 | -
(3R)-3-Hydroxydecanoyl-[acyl-carrier-protein]:NADP+ oxidoreductase | NADP + (R)-3-Hydroxydecanoyl-[acyl-carrier protein] <-> NADPH + H+ + 3-oxodecanoyl-acp | cytosol | 1.1.1.100, 2.3.1.85, 2.3.1.86 | WEEVI_RS07970 and WEEVI_RS08055 and WEEVI_RS00075 and WEEVI_RS09555 | -
Decanoyl-[acyl-carrier protein]:malonyl-CoA C-acyltransferase(decarboxylating, oxoacyl- and enoyl-reducing) | NADH + 2 H+ + (2E)-Decenoyl-[acp] -> NAD + Decanoyl-ACP | cytosol | 1.3.1.9, 2.3.1.86 | WEEVI_RS02255 | -
Butyryl-[acyl-carrier protein]:malonyl-CoA C-acyltransferase(decarboxylating, oxoacyl- and enoyl-reducing) | NADH + 2 H+ + But-2-enoyl-[acyl-carrier protein] -> NAD + Butyryl-ACP | cytosol | 1.3.1.9, 2.3.1.86 | WEEVI_RS02255 | -
rxn07579 | NADH + H+ + (2E)-Octadecenoyl-[acp] <-> NAD + Stearoyl-[acyl-carrier protein] | cytosol | 1.3.1.-, 1.3.1.9 | WEEVI_RS02255 | -
fatty-acid--CoA ligase (hexadecenoate), peroxisomal | ATP + CoA + hexadecenoate -> PPi + AMP + Hexadecenoyl-CoA | cytosol | - | WEEVI_RS09365 | -
Octanoyl-[acyl-carrier protein]:malonyl-CoA C-acyltransferase(decarboxylating, oxoacyl- and enoyl-reducing) | NADH + H+ + (2E)-Octenoyl-[acp] -> NAD + Octanoyl-ACP | cytosol | 1.3.1.9, 2.3.1.86 | WEEVI_RS02255 | -
Palmitate:CoA ligase (AMP-forming) | ATP + CoA + Palmitate -> PPi + AMP + H+ + Palmitoyl-CoA | cytosol | 6.2.1.3 | WEEVI_RS09365 | -
Hexadecanoyl-[acyl-carrier protein]:malonyl-CoA C-acyltransferase(decarboxylating, oxoacyl- and enoyl-reducing) | NADH + H+ + (2E)-Hexadecenoyl-[acp] -> NAD + hexadecanoyl-acp | cytosol | 1.3.1.9, 2.3.1.86 | WEEVI_RS02255 | -
Tetradecanoyl-[acyl-carrier protein]:malonyl-CoA C-acyltransferase(decarboxylating, oxoacyl- and enoyl-reducing) | NADH + 2 H+ + (2E)-Tetradecenoyl-[acp] -> NAD + Myristoyl-ACP | cytosol | 1.3.1.9, 2.3.1.86 | WEEVI_RS02255 | -
Hexanoyl-[acyl-carrier protein]:malonyl-CoA C-acyltransferase(decarboxylating, oxoacyl- and enoyl-reducing) | NADH + H+ + (2E)-Hexenoyl-[acp] -> NAD + Hexanoyl-ACP | cytosol | 1.3.1.9, 2.3.1.86 | WEEVI_RS02255 | -

Genes: WEEVI_RS08530, WEEVI_RS05520, WEEVI_RS08050, WEEVI_RS09220, WEEVI_RS08035, WEEVI_RS07975, WEEVI_RS02695, WEEVI_RS07470, WEEVI_RS07475, WEEVI_RS02255, WEEVI_RS10160, WEEVI_RS07970, WEEVI_RS08055, WEEVI_RS00075, WEEVI_RS09555, WEEVI_RS09365

Subsystem: Fatty acid biosynthesis